One subsystem of AGORA2 Enterococcus faecalis T11, a genome-scale metabolic model of Enterococcus faecalis T11, version 2.01: 24 reactions and 47 genes.

1. aldehyde dehydrogenase (aminoacetaldehyde, nad[c]), EC 1.2.1.3
   Aminoacetaldehyde + H2O + NAD+ ⇌ Glycine + 2 H+ + NADH  (cytosol)
   Genes: WP_002357511.1 or WP_002379222.1

2. acetate kinase, EC 2.7.2.1
   Acetate + ATP ⇌ Acetyl phosphate + ADP  (cytosol)
   Genes: EFMG_RS13425 or WP_002357064.1

3. phosphotransacetylase, EC 2.3.1.8
   Acetyl-CoA + phosphate ⇌ Acetyl phosphate + CoA  (cytosol)
   Genes: WP_002355836.1 or EFMG_RS07660

4. (R)-Acetoin racemase
   (R)-Acetoin ⇌ (S)-Acetoin  (cytosol)
   Genes: EFMG_RS11345 or EFMG_RS04625 or WP_002354925.1

5. alcohol dehydrogenase (glycerol), EC 1.1.1.1
   D-Glyceraldehyde + H+ + NADH ⇌ Glycerol + NAD+  (cytosol)
   Genes: EFMG_RS07415 or EFMG_RS12805 or EFMG_RS11900 or WP_002367445.1 or WP_002369360.1

6. alcohol dehydrogenase (butanol), EC 1.1.1.-
   butanol + NAD+ ⇌ Butanal + H+ + NADH  (cytosol)
   Genes: unknown gene and EFMG_RS08515

7. Dihydroxyacetone phosphotransferase, EC 2.7.1.121
   glycerone + Phosphoenolpyruvate → Dihydroxyacetone phosphate + Pyruvate  (cytosol)
   Genes: EFMG_RS10925 or EFMG_RS10925 or EFMG_RS10935 or EFMG_RS10930

8. Methylglyoxal Synthase, EC 4.2.3.3
   Dihydroxyacetone phosphate → methylglyoxal + phosphate  (cytosol)
   Genes: EFMG_RS07610 or WP_002355823.1

9. Lactoylglutathione Lyase, EC 4.4.1.5
   Reduced glutathione + methylglyoxal → (R)-S-lactoylglutathionate(1-)  (cytosol)
   Genes: EFMG_RS09875 or WP_002369612.1

10. Hydroxyacylglutathione Hydrolase, EC 3.1.2.6
   H2O + (R)-S-lactoylglutathionate(1-) → Reduced glutathione + H+ + D-lactate  (cytosol)
   Genes: EFMG_RS14560

11. 2-Hydroxyethylenedicarboxylate carboxy-lyase (pyruvate-forming)
   CO2 + Pyruvate ⇌ enol-Oxaloacetate + H+  (cytosol)
   Genes: WP_002379214.1

12. 2-aceto-2-hydroxybutanoate synthase, EC 2.2.1.6
   2-Oxobutanoate + H+ + Pyruvate → (S)-2-Aceto-2-hydroxybutanoate + CO2  (cytosol)
   Genes: WP_002379348.1

13. 4-hydroxy-2-oxohexanoate pyruvate-lyase (propanal-forming)
   Propanal + Pyruvate ⇌ 4-Hydroxy-2-oxohexanoate  (cytosol)
   Genes: WP_025187364.1 or WP_029692683.1

14. pyruvate formate lyase, EC 2.3.1.54
   CoA + Pyruvate → Acetyl-CoA + Formate  (cytosol)
   Genes: EFMG_RS11800 or EFMG_RS11795

15. acetaldehyde dehydrogenase (acetylating), EC 1.2.1.10
   Acetaldehyde + CoA + NAD+ ⇌ Acetyl-CoA + H+ + NADH  (cytosol)
   Genes: EFMG_RS11855 or EFMG_RS07415

16. Acetyl-CoA:carbon-dioxide ligase (ADP-forming), EC 6.4.1.2
   Acetyl-CoA + Carboxybiotin-carboxyl-carrier protein → Holocarboxylase (biotin covalent bound to Lys residue of apoC) + Malonyl-CoA  (cytosol)
   Genes: EFMG_RS0103650 and EFMG_RS0103645

17. Pyruvate-flavodoxin oxidoreductase (EC 1.2.7.-), EC 1.2.7.1
   Acetyl-CoA + CO2 + Reduced ferredoxin ⇌ CoA + Oxidized ferredoxin + H+ + Pyruvate  (cytosol)
   Genes: EFMG_RS14995 or EFMG_RS13710

18. Lactaldehyde Dehydrogenase, EC 1.2.1.22
   H2O + (S)-lactaldehyde + NAD+ → 2 H+ + L-lactate + NADH  (cytosol)
   Genes: EFMG_RS08235

19. S lactate acetaldehyde lyase formate forming
   L-lactate → Acetaldehyde + Formate  (cytosol)
   Genes: EFMG_RS08590

20. L-Lactate dehydrogenase, irreversible
   2 Ferricytochrome c + L-lactate → 2 Ferrocytochrome C + 2 H+ + Pyruvate  (cytosol)
   Genes: EFMG_RS08230 or WP_002356251.1 or EFMG_RS06220 or WP_002379088.1

21. L-Lactate dehydrogenase (ubiquinone), EC 1.1.2.3
   L-lactate + Ubiquinone-8 → Pyruvate + Ubiquinol-8  (cytosol)
   Genes: EFMG_RS08230 or WP_002356251.1 or EFMG_RS06220 or WP_002379088.1

22. L-Lactate dehydrogenase (menaquinone), EC 1.1.2.3
   L-lactate + Menaquinone 8 → Menaquinol 8 + Pyruvate  (cytosol)
   Genes: EFMG_RS08230 or WP_002356251.1 or WP_002379088.1 or EFMG_RS06220

23. Malic Enzyme (NADP), EC 1.1.1.40
   L-malate + NADP+ → CO2 + NADPH + Pyruvate  (cytosol)
   Genes: EFMG_RS10200

24. Pyrophosphate:acetate phosphotransferase
   Acetate + Diphosphate → Acetyl phosphate + phosphate  (cytosol)
   Genes: EFMG_RS06675 or EFMG_RS15075 or WP_002367131.1 or WP_002379116.1 or EFMG_RS05740 or EFMG_RS08720

Genes: WP_002379214.1, WP_002357511.1, WP_002379222.1, EFMG_RS11855, EFMG_RS07415, EFMG_RS0103650, EFMG_RS0103645, WP_002379348.1, EFMG_RS13425, WP_002357064.1, EFMG_RS11345, EFMG_RS04625, WP_002354925.1, EFMG_RS12805, EFMG_RS11900, WP_002367445.1, WP_002369360.1, EFMG_RS08515, EFMG_RS10925, EFMG_RS10935, EFMG_RS10930, EFMG_RS14560, WP_025187364.1, WP_029692683.1, EFMG_RS08590, EFMG_RS08235, EFMG_RS09875, WP_002369612.1, EFMG_RS08230, WP_002356251.1, EFMG_RS06220, WP_002379088.1, EFMG_RS10200, EFMG_RS07610, WP_002355823.1, EFMG_RS11800, EFMG_RS11795, EFMG_RS14995, EFMG_RS13710, EFMG_RS06675, EFMG_RS15075, WP_002367131.1, WP_002379116.1, EFMG_RS05740, EFMG_RS08720, WP_002355836.1, EFMG_RS07660

Subsystem: Pyruvate metabolism